Pathway: Sulfur metabolism - Pectobacterium parmentieri SCC3193
KEGG pathway pec00920
Organism: Pectobacterium parmentieri SCC3193 (Prokaryotes > Bacteria > Enterobacteria > Pectobacterium)
Genes are placed on KEGG's reference pathway by orthology. The organism may not use every step.
Class: Metabolism > Energy metabolism

Assimilatory sulfate reduction, sulfate => H2S (module M00176, complete in this genome):
(1) Sulfate <=> Adenylyl sulfate. ATP + Sulfate <=> Diphosphate + Adenylyl sulfate (R00529, EC 2.7.7.4). Catalysed by sulfate adenylyltransferase subunit 1: W5S_3658; sulfate adenylyltransferase subunit 2: W5S_3659.
(2) Adenylyl sulfate => 3'-Phosphoadenylyl sulfate. ATP + Adenylyl sulfate <=> ADP + 3'-Phosphoadenylyl sulfate (R00509, EC 2.7.1.25). Catalysed by adenylylsulfate kinase: W5S_3657.
(3) 3'-Phosphoadenylyl sulfate => Sulfite. Thioredoxin + 3'-Phosphoadenylyl sulfate <=> Thioredoxin disulfide + Sulfite + Adenosine 3',5'-bisphosphate (R02021, EC 1.8.4.8). Catalysed by phosphoadenosine phosphosulfate reductase: W5S_3666.
(4) Sulfite <=> Hydrogen sulfide. Hydrogen sulfide + 3 NADP+ + 3 H2O <=> Sulfite + 3 NADPH + 3 H+ (R00858, EC 1.8.1.2). Catalysed by sulfite reductase (NADPH) flavoprotein alpha-component: W5S_3668, W5S_0672; sulfite reductase (NADPH) hemoprotein beta-component: W5S_3667.

Cysteine biosynthesis, serine => cysteine (module M00021, complete in this genome):
(1) L-Serine => O-Acetyl-L-serine. L-Serine + Acetyl-CoA <=> O-Acetyl-L-serine + CoA (R00586, EC 2.3.1.30). Catalysed by serine O-acetyltransferase: W5S_4512.
(2) O-Acetyl-L-serine + Hydrogen sulfide => L-Cysteine. O-Acetyl-L-serine + Hydrogen sulfide <=> L-Cysteine + Acetate (R00897, EC 2.5.1.47). Catalysed by cysteine synthase: W5S_3253, W5S_0906.

Further reactions:
- 3'-Phosphoadenylyl sulfate => Adenylyl sulfate. 3'-Phosphoadenylyl sulfate + H2O <=> Adenylyl sulfate + Orthophosphate (R00508, EC 3.1.3.7). Catalysed by 3'(2'), 5'-bisphosphate nucleotidase: W5S_3717.
- O-Succinyl-L-homoserine + Hydrogen sulfide => Succinate + L-Homocysteine. O-Succinyl-L-homoserine + Hydrogen sulfide <=> L-Homocysteine + Succinate (R01288, EC 2.5.1.48). Catalysed by cystathionine gamma-synthase: W5S_0192.
- Thiosulfate => Sulfite. Thiosulfate + Cyanide ion <=> Sulfite + Thiocyanate (R01931, EC 2.8.1.1). Catalysed by thiosulfate/3-mercaptopyruvate sulfurtransferase: W5S_1163, W5S_0942; thiosulfate sulfurtransferase: W5S_4287.
- L-Homoserine => O-Succinyl-L-homoserine. Succinyl-CoA + L-Homoserine <=> CoA + O-Succinyl-L-homoserine (R01777, EC 2.3.1.46). Catalysed by homoserine O-acetyltransferase/O-succinyltransferase: W5S_0442; homoserine O-succinyltransferase/O-acetyltransferase: W5S_4115.
- Alkanesulfonate => Sulfite. Alkanesulfonate + Reduced FMN + Oxygen <=> Aldehyde + FMN + Sulfite + H2O (R07210, EC 1.14.14.5). Catalysed by alkanesulfonate monooxygenase: W5S_0031.
- Methanesulfonic acid => Sulfite. Methanesulfonic acid + Reduced FMN + Oxygen <=> FMN + Sulfite + H2O + Formaldehyde (R10206, EC 1.14.14.34, 1.14.14.5). Catalysed by alkanesulfonate monooxygenase: W5S_0031.

Other genes on the map:
- W5S_0895: Sulfate ABC transporter, periplasmic sulfate-binding protein [K02048]
- W5S_1087: Sulfate ABC transporter, periplasmic sulfate-binding protein [K23163]
- W5S_0896: Sulfate ABC transporter, permease protein CysT [K02046]
- W5S_1088: Sulfate ABC transporter, inner membrane subunit CysT [K02046]
- W5S_0897: Sulfate ABC transporter, inner membrane subunit CysW [K02047]
- W5S_1089: Sulfate ABC transporter, inner membrane subunit CysW [K02047]
- W5S_1090: Sulfate/thiosulfate import ATP-binding protein cysA [K02045; EC 7.3.2.3]
- W5S_1713: Taurine ABC transporter, periplasmic binding protein [K15551]
- W5S_1714: Taurine ABC transporter, permease protein [K15552]
- W5S_3598: Aliphatic sulfonates family ABC transporter, periplasmic ligand-binding protein [K15553]
- W5S_0032: Aliphatic sulfonates family ABC transporter, periplasmic ligand-binding protein [K15553]
- W5S_1746: Aliphatic sulfonates-binding protein [K15553]
- W5S_4480: Aliphatic sulfonates-binding protein [K15553]
- W5S_1711: Aliphatic sulfonates-binding protein [K15553]
- W5S_0030: Aliphatic sulfonates ABC transporter, permease protein [K15554]
- W5S_1745: Putative sulfate ester transporter, permease component [K15554]
- W5S_4484: Sulfate ester ABC transporter permease protein [K15554]
- W5S_1709: Putative aliphatic sulfonates transport permease protein [K15554]
- W5S_1715: Taurine import ATP-binding protein TauB [K15555; EC 7.6.2.14]
- W5S_4485: Aliphatic sulfonates import ATP-binding protein ssuB [K15555; EC 7.6.2.14]
- W5S_0029: Aliphatic sulfonates import ATP-binding protein SsuB [K15555; EC 7.6.2.14]
- W5S_1744: Aliphatic sulfonates import ATP-binding protein ssuB [K15555; EC 7.6.2.14]
- W5S_1710: ABC nitrate/sulfonate/bicarbonate transporter family, ATPase subunit [K15555; EC 7.6.2.14]

Modules complete in this genome:
- Cysteine biosynthesis, serine => cysteine (M00021)
- Assimilatory sulfate reduction, sulfate => H2S (M00176)
